# Sulfur cycle - Citrobacter amalonaticus FDAARGOS_165
KEGG pathway caf01320
Organism: Citrobacter amalonaticus FDAARGOS_165 (Prokaryotes > Bacteria > Enterobacteria > Citrobacter)
Derived from the reference map by orthology, which does not show that the pathway is active here.
Only part of this genome's gene assignments is listed here.
Class: Pathway map

[Assimilatory sulfate reduction, sulfate => H2S (module M00176, complete in this genome)]
(1) Sulfate => Adenylyl sulfate. ATP + Sulfate <=> Diphosphate + Adenylyl sulfate (R00529, EC 2.7.7.4). Catalysed by sulfate adenylyltransferase subunit 1: AL524_08015; sulfate adenylyltransferase subunit 2: AL524_08010.
(2) Adenylyl sulfate => 3'-Phosphoadenylyl sulfate. ATP + Adenylyl sulfate <=> ADP + 3'-Phosphoadenylyl sulfate (R00509, EC 2.7.1.25). Catalysed by adenylylsulfate kinase: cysC (AL524_08020).
(3) 3'-Phosphoadenylyl sulfate => Sulfite. Thioredoxin + 3'-Phosphoadenylyl sulfate <=> Thioredoxin disulfide + Sulfite + Adenosine 3',5'-bisphosphate (R02021, EC 1.8.4.8). Catalysed by phosphoadenosine phosphosulfate reductase: AL524_08000.
(4) Sulfite => Hydrogen sulfide. Hydrogen sulfide + 3 NADP+ + 3 H2O <=> Sulfite + 3 NADPH + 3 H+ (R00858, EC 1.8.1.2). Catalysed by sulfite reductase (NADPH) flavoprotein alpha-component: cysJ (AL524_07990); sulfite reductase (NADPH) hemoprotein beta-component: AL524_07995.

[Further reactions]
- Hydrogen sulfide => L-Cysteine. O-Acetyl-L-serine + Hydrogen sulfide <=> L-Cysteine + Acetate (R00897, EC 2.5.1.47). Catalysed by cysteine synthase: cysK (AL524_09985), AL524_20670.

[Modules complete in this genome]
- Cysteine biosynthesis, serine => cysteine (M00021)
- Assimilatory sulfate reduction, sulfate => H2S (M00176)
